1227363.6 (emmamglass/ProbioticsAndWomensHealth): Purine metabolism
Organism: Ligilactobacillus saerimneri 30a
64 reactions and 61 genes.
The model file names no subsystems; reactions are grouped by the subsystem or pathway that their identifiers have in BiGG, VMH, KEGG or MetaCyc, so a group may be only a fragment of its pathway.
Identifiers like rhl:LPU83_pLPU83d0820 are KEGG genes, often of other species, which seem to stand in for this genome's matching genes.

reaction | equation | compartment | EC | gene rule | PMID
rxn35429_c: Adenylate Cyclase, Nucleus | ATP -> PPi + cAMP + H+ | cytosol | 4.6.1.1 | rhl:LPU83_pLPU83d0820 or ter:Tery_3412 or lfs:HFV01_24045 or aba:Acid345_2395 or bof:FQV39_14950 | -
rxn35432_c: Adenosine 3',5'-Phosphate 5'-Nucleotidohydrolase, Nucleus | H2O + cAMP -> AMP + H+ | cytosol | 3.1.4.17, 3.1.4.53 | fsy:FsymDg_3445 or ccoh:SAMEA4530647_0482 | -
rxn35443_c: Guanylate Cyclase, Nucleus | GTP -> cGMP + PPi + H+ | cytosol | 4.6.1.1, 4.6.1.2 | rhl:LPU83_pLPU83d0820 or ter:Tery_3412 or lfs:HFV01_24045 or aba:Acid345_2395 or bof:FQV39_14950 | -
rxn33490_c: Sulfate Adenylyltransferase | APS + PPi -> Sulfate + ATP | cytosol | 2.7.7.4 | cig:E7741_02080 or nio:NITINOP_1277 or svl:Strvi_2372 or fer:FNB15_04195 or aar:Acear_1950 or nmv:NITMOv2_0338 or rpe:RPE_1761 | -
rxn27688_c: Adenylylsulfate Kinase | ATP + APS <-> 3-phosphoadenylylsulfate + ADP + H+ | cytosol | 2.7.1.25 | nio:NITINOP_1277 or fer:FNB15_04195 or aar:Acear_1950 or nmv:NITMOv2_0338 or rpe:RPE_1761 | -
rxn31973_c: 5'-Nucleotidase | AMP + H2O -> Adenosine + Phosphate | cytosol | 3.1.3.5 | tco:Theco_1499 or bana:BARAN1_0251 | -
rxn37586_c: N-Ribosyladenine Ribohydrolase | H2O + Adenosine <-> Adenine + beta-D-Ribofuranose | cytosol | 3.2.2.1, 3.2.2.7 | lagl:BEN83_04840 | -
rxn38024_c: ADENPRIBOSYLTRAN-RXN | PRPP + Adenine -> PPi + AMP + H+ | cytosol | 2.4.2.7, 2.4.2.8 | lagl:BEN83_00200 or laca:LAC1533_1003 or syf:Synpcc7942_2454 | -
rxn00926_c: Adenine aminohydrolase | H2O + H+ + Adenine <-> NH3 + HYXN | cytosol | 3.5.4.2 | ldl:LBU_0901 or ldl:LBU_0899 | -
rxn32969_c: Hypoxanthine Phosphoribosyltransferase | HYXN + PRPP -> PPi + H+ + IMP | cytosol | 2.4.2.8 | lagl:BEN83_00200 | -
rxn30907_c: 5'-AMP nucleotidase | IMP + H2O <-> Inosine + Phosphate | cytosol | 3.1.3.5, 3.1.3.99 | tco:Theco_1499 or bana:BARAN1_0251 | -
rxn37600_c: Inosinase | H2O + Inosine <-> HYXN + beta-D-Ribofuranose | cytosol | 3.2.2.1, 3.2.2.2 | lagl:BEN83_04840 | -
rxn15229_c: Guanosine ribohydrolase | H2O + Guanosine <-> Guanine + beta-D-Ribofuranose | cytosol | 3.2.2.1 | lagl:BEN83_04840 | -
rxn32386_c: Diphosphate 5-Phospho-Alpha-D-Ribosyltransferase | Guanine + PRPP -> PPi + H+ + GMP | cytosol | 2.4.2.22, 2.4.2.7, 2.4.2.8 | lagl:BEN83_00200 or laca:LAC1533_1003 or lpse:FGL85_02140 or syf:Synpcc7942_2454 or lmal:LM596_02050 | -
rxn30908_c: 5'-AMP nucleotidase | GMP + H2O <-> Guanosine + Phosphate | cytosol | 3.1.3.5 | tco:Theco_1499 or bana:BARAN1_0251 | -
rxn32176_c: Guanylate Kinase | ATP + H+ + GMP <-> ADP + GDP | cytosol | 2.7.4.8 | lsl:LSL_0611 | -
rxn27944_c: IMP dehydrogenase | H2O + NAD + IMP <-> NADH + H+ + XMP | cytosol | 1.1.1.205 | lsi:HN6_01208 | -
rxn33762_c: Xanthosine 5'-Phosphate Phosphohydrolase | XMP + H2O -> Xanthosine + Phosphate | cytosol | 3.1.3.5 | tco:Theco_1499 or bana:BARAN1_0251 | -
rxn32246_c: RXN0-363 | H2O + Xanthosine <-> D-Ribose + XAN | cytosol | 3.2.2.1, 3.2.2.8 | lagl:BEN83_04840 | -
rxn33365_c: Xmp:Pyrophosphate Phosphoribosyltransferase | XAN + PRPP -> PPi + H+ + XMP | cytosol | 2.4.2.22, 2.4.2.8 | lagl:BEN83_00200 or lpse:FGL85_02140 or lmal:LM596_02050 | -
rxn27919_c: Gmp Synthetase | ATP + NH3 + XMP -> PPi + AMP + 3 H+ + GMP | cytosol | 6.3.4.1, 6.3.5.2 | lor:AYI71_15485 or lpp:lpp2859 | -
rxn38134_c: GMP synthase | H2O + ATP + L-Glutamine + XMP -> PPi + AMP + L-Glutamate + 3 H+ + GMP | cytosol | 6.3.5.2 | lor:AYI71_15485 or lpp:lpp2859 | -
rxn27686_c: ADENYLOSUCCINATE-SYNTHASE-RXN | GTP + L-Aspartate + IMP -> Phosphate + GDP + 2 H+ + Adenylosuccinate | cytosol | 6.3.4.4 | lng:BSQ50_00060 or lagl:BEN83_09765 | -
rxn27708_c: 6-N-(1,2-dicarboxyethyl)AMP AMP-lyase | Adenylosuccinate <-> AMP + Fumarate | cytosol | 4.3.2.2 | ldb:Ldb1444 | -
rxn35698_c: 6-N-(1,2-Dicarboxyethyl)Amp Amp-Lyase | SAICAR <-> Fumarate + AICAR | cytosol | 4.3.2.2 | ldb:Ldb1444 | -
rxn19339_c: 2',3'-Cyclic GMP 3'-nucleotidohydrolase | 2',3'-Cyclic GMP + H2O <-> Gp + H+ | cytosol | 3.1.4.16 | lmal:LM596_09535 | -
rxn17765_c: 3'-nucleotidase (GMP) | H2O + Gp -> Phosphate + Guanosine | cytosol | 3.1.3.6 | lmal:LM596_09535 | -
rxn19338_c: 2',3'-Cyclic AMP 3'-nucleotidohydrolase | 2',3'-Cyclic AMP + H2O <-> 3'-AMP + H+ | cytosol | 3.1.4.16 | lmal:LM596_09535 | -
rxn17763_c: 3'-Adenosine monophosphate phosphohydrolase | H2O + 3'-AMP -> Phosphate + Adenosine | cytosol | 3.1.3.6 | lmal:LM596_09535 | -
rxn38233_c: 3.6.4.9-RXN | H2O + ATP -> ADP + Phosphate + H+ | cytosol | 3.6.1.15, 3.6.1.3, 3.6.1.5 | aoe:Clos_1066 or bang:BBAG_0082 or fva:FV113G1_24320 or cfm:BJL90_02685 or kur:ASO14_290 or lhr:R0052_11900 | -
rxn33573_c: ATP:IDP phosphotransferase | IDP + ATP <-> ITP + ADP | cytosol | 2.7.4.6 | lsl:LSL_1936 | -
rxn32148_c: Inosine 5'-triphosphate pyrophosphohydrolase | H2O + ITP -> PPi + 2 H+ + IMP | cytosol | 3.6.1.-, 3.6.1.19, 3.6.1.8 | lsl:LSL_1102 | -
rxn14393_c: ATP:ADP phosphatransferase | -> | several | - | lsl:LSL_1936 | - Closed in the default model.
rxn33024_c: Gdp Phosphotransferase | GDP + ATP <-> ADP + GTP | cytosol | 2.7.4.6 | lsl:LSL_1936 | -
rxn02517_c: Atp:Didp Phosphotransferase | dIDP + ATP <-> dITP + ADP | cytosol | 2.7.4.6 | lsl:LSL_1936 | -
rxn02518_c: 2'-Deoxyinosine-5'-triphosphate pyrophosphohydrolase | H2O + dITP -> dIMP + PPi + 2 H+ | cytosol | 3.6.1.-, 3.6.1.19 | lsl:LSL_1102 | -
rxn03039_c: 1-(5'-Phosphoribosyl)-5-Amino-4-Imidazolecarboxamide:Pyrophosphate Phosphoribosyltransferase | 5-Amino-4-imidazolecarboxyamide + PRPP -> AICAR + PPi + H+ | cytosol | 2.4.2.7 | laca:LAC1533_1003 or syf:Synpcc7942_2454 | -
rxn27685_c: Adenylokinase | ATP + AMP + H+ <-> 2 ADP | cytosol | 2.7.4.3 | lrm:LRC_02970 | -
rxn05114_c: 5-Amino-1-(5-Phospho-D-Ribosyl)Imidazole:Carbon-Dioxide Ligase (Adp-Forming) | AIR + ATP + H2CO3 -> 5-phosphoribosyl-5-carboxyaminoimidazole + ADP + Phosphate + 2 H+ | cytosol | 6.3.4.18 | lsj:LSJ_1378c | -
rxn30429_c: 2'-Deoxyguanosine 5'-diphosphate:oxidized-thioredoxin | GDP + trdrd <-> H2O + dGDP + trdox | cytosol | 1.17.4.1 | jpo:G7058_09485 or lagl:BEN83_01050 or lagl:BEN83_01045 | -
rxn33383_c: Dgdp Phosphotransferase | dGDP + ATP <-> dGTP + ADP | cytosol | 2.7.4.6 | lsl:LSL_1936 | -
rxn01352_c: dGTP triphosphohydrolase | H2O + dGTP <-> Triphosphate + Deoxyguanosine + H+ | cytosol | 3.1.5.1 | pib:BBD41_19280 | -
rxn35430_c: dATP:pyruvate O2-phosphotransferase | Phosphoenolpyruvate + H+ + dGDP <-> Pyruvate + dGTP | cytosol | 2.7.1.40 | lsl:LSL_0867 | -
rxn35442_c: GTP:pyruvate 2-O-phosphotransferase | GDP + Phosphoenolpyruvate + H+ <-> Pyruvate + GTP | cytosol | 2.7.1.40 | lsl:LSL_0867 | -
rxn35439_c: dATP:pyruvate 2-O-phosphotransferase | Phosphoenolpyruvate + H+ + dADP <-> Pyruvate + dATP | cytosol | 2.7.1.40 | lsl:LSL_0867 | -
rxn31847_c: Dadp Phosphotransferase | dADP + ATP <-> dATP + ADP | cytosol | 2.7.4.6 | lsl:LSL_1936 | -
rxn32974_c: 2'-Deoxyguanosine 5'-triphosphate diphosphohydrolase | H2O + dGTP -> PPi + 2 H+ + dGMP | cytosol | 3.6.1.-, 3.6.1.19 | lsl:LSL_1102 | -
rxn32378_c: 2'-Deoxyguanosine 5'-monophosphate phosphohydrolase | dGMP + H2O -> Deoxyguanosine + Phosphate | cytosol | 3.1.3.5 | tco:Theco_1499 or bana:BARAN1_0251 | -
rxn32939_c: Dgmp Phosphotransferase | ATP + H+ + dGMP <-> ADP + dGDP | cytosol | 2.7.4.12, 2.7.4.8 | lsl:LSL_0611 | -
rxn30428_c: 2'-Deoxyadenosine 5'-diphosphate:oxidized-thioredoxin | ADP + trdrd <-> H2O + dADP + trdox | cytosol | 1.17.4.1 | jpo:G7058_09485 or lagl:BEN83_01050 or lagl:BEN83_01045 | -
rxn32473_c: Atp:Damp Phosphotransferase | ATP + H+ + dAMP <-> ADP + dADP | cytosol | 2.7.4.11, 2.7.4.3 | lrm:LRC_02970 | -
rxn33193_c: Gtp Diphosphokinase | ATP + GTP <-> Guanosine 5'-triphosphate,3'-diphosphate + AMP + 2 H+ | cytosol | 2.7.6.5 | lor:AYI71_05110 or lagl:BEN83_06970 or lmal:LM596_06545 or lai:LAC30SC_07970 | -
rxn33412_c: Guanosine-5'-Triphosphate,3'-Diphosphate Pyrophosphatase | H2O + Guanosine 5'-triphosphate,3'-diphosphate -> Guanosine 3',5'-bis(diphosphate) + Phosphate + H+ | cytosol | 3.6.1.11, 3.6.1.40 | lrm:LRC_13370 or lhw:BSQ49_04585 or lrm:LRC_04300 or tav:G4V39_10830 | -
rxn33062_c: Guanosine-3',5'-bis(diphosphate) 3'-pyrophosphohydrolase | H2O + Guanosine 3',5'-bis(diphosphate) -> PPi + GDP | cytosol | 3.1.7.2 | rum:CK1_15690 or lmal:LM596_06545 | -
rxn02020_c: P1,P4-Bis(5'-nucleosyl)-tetraphosphate nucleotidohydrolase | XppppX + H2O -> XTP + H+ + XMP | cytosol | 3.6.1.17 | ttn:TTX_1445 | -
rxn01962_c: XTP pyrophosphohydrolase | XTP + H2O -> PPi + 2 H+ + XMP | cytosol | 3.6.1.-, 3.6.1.19, 3.6.1.66 | lsl:LSL_1102 | -
rxn32324_c: Bis(5'-Nucleosyl)-Tetraphosphatase (Asymmetrical) | GppppG + H2O -> GTP + H+ + GMP | cytosol | 3.6.1.17 | ttn:TTX_1445 | -
rxn28560_c: Adp-Ribose Pyrophosphatase | ADPribose + H2O -> AMP + 2 H+ + ribose-5-phosphate | cytosol | 3.6.1.-, 3.6.1.13, 3.6.1.21 | lsl:LSL_0857 | -
rxn35431_c: APS:ATP adenylyltransferase | ATP + APS -> Sulfate + H+ + AppppA | cytosol | 2.7.7.53 | mmal:CKJ54_13250 | -
rxn00133_c: P1,P4-Bis(5'-Adenosyl)-Tetraphosphate Adenylohydrolase | AppppA + H2O <-> ATP + AMP + H+ | cytosol | 3.6.1.17, 3.6.1.61 | ttn:TTX_1445 | -
rxn35428_c: ADP:ATP adenylyltransferase | ATP + ADP -> Phosphate + H+ + AppppA | cytosol | 2.7.7.53 | mmal:CKJ54_13250 | -
rxn33568_c: GTP diphosphohydrolase (diphosphate-forming) | H2O + GTP -> PPi + 2 H+ + GMP | cytosol | 3.6.1.19, 3.6.1.8 | lsl:LSL_1102 | -
rxn01508_c: ATP:deoxyadenosine 5'-phosphotransferase | Deoxyadenosine + ATP <-> dAMP + ADP + H+ | cytosol | 2.7.1.76 | lpw:LpgJCM5343_17870 or ljf:FI9785_1779 | -
rxn33474_c: 2'-Deoxyadenosine 5'-monophosphate phosphohydrolase | H2O + dAMP -> Phosphate + Deoxyadenosine | cytosol | 3.1.3.5 | tco:Theco_1499 or bana:BARAN1_0251 | -

Genes: lpw:LpgJCM5343_17870, ljf:FI9785_1779, rhl:LPU83_pLPU83d0820, ter:Tery_3412, lfs:HFV01_24045, aba:Acid345_2395, bof:FQV39_14950, cig:E7741_02080, nio:NITINOP_1277, svl:Strvi_2372, fer:FNB15_04195, aar:Acear_1950, nmv:NITMOv2_0338, rpe:RPE_1761, tco:Theco_1499, bana:BARAN1_0251, lsi:HN6_01208, lmal:LM596_09535, aoe:Clos_1066, bang:BBAG_0082, fva:FV113G1_24320, cfm:BJL90_02685, kur:ASO14_290, lhr:R0052_11900, lagl:BEN83_00200, laca:LAC1533_1003, syf:Synpcc7942_2454, lpse:FGL85_02140, lmal:LM596_02050, lsl:LSL_1936, ldl:LBU_0901, ldl:LBU_0899, lagl:BEN83_04840, lrm:LRC_02970, lsj:LSJ_1378c, lor:AYI71_15485, lpp:lpp2859, jpo:G7058_09485, lagl:BEN83_01050, lagl:BEN83_01045, lor:AYI71_05110, lagl:BEN83_06970, lmal:LM596_06545, lai:LAC30SC_07970, lrm:LRC_13370, lhw:BSQ49_04585, lrm:LRC_04300, tav:G4V39_10830, ldb:Ldb1444, fsy:FsymDg_3445, ccoh:SAMEA4530647_0482, pib:BBD41_19280, lsl:LSL_0867, ttn:TTX_1445, rum:CK1_15690, lsl:LSL_0857, mmal:CKJ54_13250, lng:BSQ50_00060, lagl:BEN83_09765, lsl:LSL_1102, lsl:LSL_0611